One subsystem of Megasphaera_sp__UPII_135-E_SEED_model (LuisSoares/MMinte), a genome-scale metabolic model of Megasphaera sp. UPII 135-E: 5 reactions and 8 genes.
The model file names no subsystems; reactions are grouped by the subsystem or pathway that their identifiers have in BiGG, VMH, KEGG or MetaCyc, so a group may be only a fragment of its pathway.

1. 5-Amino-2-oxopentanoate:2-oxoglutarate aminotransferase, EC 2.6.1.9
   2-Oxoglutarate + L-histidinol-phosphate <=> L-Glutamate + imidazole acetol-phosphate  (cytosol_0)
   Genes: fig|1000569.4.peg.361 and unknown gene

2. N-Formimino-L-glutamate formiminohydrolase, EC 3.5.3.8
   L-Glutamate + Formamide => H2O + N-Formimino-L-glutamate  (cytosol_0)
   Genes: fig|1000569.4.peg.1186 or fig|1000569.4.peg.360 or fig|1000569.4.peg.359

3. 5-Formiminotetrahydrofolate:L-glutamate N-formiminotransferase, EC 2.1.2.5
   L-Glutamate + 5-Formiminotetrahydrofolate <=> Tetrahydrofolate + N-Formimino-L-glutamate  (cytosol_0)
   Genes: fig|1000569.4.peg.1223 or RefSeq.1000569.4.NZ_AFUG01000040.CDS.39981.40928.rev

4. Imidazole acetaldehyde:NAD+ oxidoreductase, EC 1.2.1.3
   H2O + NAD + Imidazole acetaldehyde => NADH + 2 H+ + 4-Imidazoleacetate  (cytosol_0)
   Genes: fig|1000569.4.peg.30

5. 4,5-Dihydro-4-oxo-5-imidazolepropanoate hydro-lyase, EC 4.2.1.49
   H+ + 4-Imidazolone-5-propanoate <=> H2O + Urocanate  (cytosol_0)
   Genes: RefSeq.1000569.4.NZ_AFUG01000035.CDS.7664.8557.rev

Subsystem: Histidine metabolism